One subsystem of 1261060.4 (emmamglass/bacterialvaginosis_interactions), a genome-scale metabolic model of Gardnerella vaginalis JCP7672: 7 reactions and 8 genes.
The model file names no subsystems; reactions are grouped by the subsystem or pathway that their identifiers have in BiGG, VMH, KEGG or MetaCyc, so a group may be only a fragment of its pathway.
Gene identifiers with a prefix, such as bcor:BCOR_0138, appear to be sequence matches in KEGG and can belong to other species.

- Digalactosylceramide + H2O <=> beta D-Galactose + Cerebroside in the cytosol. Digalactosylceramide galactohydrolase (EC 3.2.1.22), encoded by bcor:BCOR_0138.
- 5-acetamido-3,5-dideoxy-D-glycero-beta-D-galacto-non-2-ulopyranosonate + Cerebroside <=> GM4 + H2O in the cytosol. Acylneuraminyl hydrolase (EC 3.2.1.18), encoded by gvh:HMPREF9231_0063 or bbp:BBPR_1794.
- Sulfatide + H2O <=> Sulfate + H+ + Cerebroside in the cytosol. Sulfatide sulfohydrolase (EC 3.1.6.1, 3.1.6.8), encoded by vir:X953_15095.
- LacCer + H2O <=> Glucocerebroside + alpha-D-Galactose in the cytosol. R06099 (EC 3.2.1.23), encoded by gvh:HMPREF9231_1385 or tit:Thit_0052 or alus:STSP2_02529 or lrs:PX52LOC_03356.
- L-Serine + H+ + Palmitoyl-CoA <=> 3-Dehydrosphinganine + CoA + CO2 in the cytosol. Palmitoyl-CoA:L-serine C-palmitoyltransferase (decarboxylating) (EC 2.3.1.50), no gene assigned.
- Sphinganine + NADP <=> NADPH + H+ + 3-Dehydrosphinganine in the cytosol. Sphinganine:NADP+ 3-oxidoreductase (EC 1.1.1.102), no gene assigned.
- Sphinganine + ATP <=> ADP + H+ + Sphinganine 1-phosphate in the cytosol. ATP:sphinganine 1-phosphotransferase (EC 2.7.1.91), no gene assigned.

Subsystem: Sphingolipid metabolism